Biosynthesis of secondary metabolites - Cupriavidus cauae (part 1 of 3)
KEGG pathway ccax01110
Organism: Cupriavidus cauae (Prokaryotes > Bacteria > Betaproteobacteria > Cupriavidus)
Derived from the reference map by orthology, which does not show that the pathway is active here.
Class: Pathway map

Valine/isoleucine biosynthesis, pyruvate => valine / 2-oxobutanoate => isoleucine (module M00019, complete in this genome)
(1) Pyruvate <=> (S)-2-Acetolactate. (S)-2-Acetolactate + CO2 <=> 2 Pyruvate (R00226, EC 2.2.1.6). Catalysed by acetolactate synthase I/II/III large subunit: KZ686_08530, KZ686_16625, KZ686_18465, KZ686_19470; acetolactate synthase I/III small subunit: ilvN (KZ686_08535).
(2) (S)-2-Acetolactate <=> 3-Hydroxy-3-methyl-2-oxobutanoic acid (R05071, EC 1.1.1.86). Catalysed by ketol-acid reductoisomerase: ilvC (KZ686_08540).
(3) 3-Hydroxy-3-methyl-2-oxobutanoic acid <=> (R)-2,3-Dihydroxy-3-methylbutanoate. (R)-2,3-Dihydroxy-3-methylbutanoate + NADP+ <=> 3-Hydroxy-3-methyl-2-oxobutanoic acid + NADPH + H+ (R04440, EC 1.1.1.86). Catalysed by ketol-acid reductoisomerase: ilvC.
Alternative to steps 2-3: (S)-2-Acetolactate => (R)-2,3-Dihydroxy-3-methylbutanoate. (R)-2,3-Dihydroxy-3-methylbutanoate + NADP+ <=> (S)-2-Acetolactate + NADPH + H+ (R04439, EC 1.1.1.86). Catalysed by ketol-acid reductoisomerase: ilvC.
(4) (R)-2,3-Dihydroxy-3-methylbutanoate <=> 3-Methyl-2-oxobutanoic acid. (R)-2,3-Dihydroxy-3-methylbutanoate <=> 3-Methyl-2-oxobutanoic acid + H2O (R04441, EC 4.2.1.9). Catalysed by dihydroxy-acid dehydratase: ilvD (KZ686_06335).
(5) 3-Methyl-2-oxobutanoic acid <=> L-Valine. L-Valine + 2-Oxoglutarate <=> 3-Methyl-2-oxobutanoic acid + L-Glutamate (R01214, EC 2.6.1.42). Catalysed by branched-chain amino acid aminotransferase: KZ686_15355.
(6) New starting compound: 2-Oxobutanoate <=> (S)-2-Aceto-2-hydroxybutanoate. Pyruvate + 2-Oxobutanoate <=> (S)-2-Aceto-2-hydroxybutanoate + CO2 (R08648, EC 2.2.1.6). Catalysed by acetolactate synthase I/II/III large subunit: KZ686_08530, KZ686_16625, KZ686_18465, KZ686_19470; acetolactate synthase I/III small subunit: ilvN.
(7) (S)-2-Aceto-2-hydroxybutanoate <=> (R)-3-Hydroxy-3-methyl-2-oxopentanoate (R05069, EC 1.1.1.86). Catalysed by ketol-acid reductoisomerase: ilvC.
(8) (R)-3-Hydroxy-3-methyl-2-oxopentanoate <=> (R)-2,3-Dihydroxy-3-methylpentanoate. (R)-2,3-Dihydroxy-3-methylpentanoate + NADP+ <=> (R)-3-Hydroxy-3-methyl-2-oxopentanoate + NADPH + H+ (R05068, EC 1.1.1.86). Catalysed by ketol-acid reductoisomerase: ilvC.
(9) (R)-2,3-Dihydroxy-3-methylpentanoate <=> (S)-3-Methyl-2-oxopentanoic acid. (R)-2,3-Dihydroxy-3-methylpentanoate <=> (S)-3-Methyl-2-oxopentanoic acid + H2O (R05070, EC 4.2.1.9). Catalysed by dihydroxy-acid dehydratase: ilvD.
(10) (S)-3-Methyl-2-oxopentanoic acid <=> L-Isoleucine. L-Isoleucine + 2-Oxoglutarate <=> (S)-3-Methyl-2-oxopentanoic acid + L-Glutamate (R02199, EC 2.6.1.42). Catalysed by branched-chain amino acid aminotransferase: KZ686_15355.

Histidine biosynthesis, PRPP => histidine (module M00026, complete in this genome)
(1) 5-Phospho-alpha-D-ribose 1-diphosphate <=> 1-(5-Phospho-D-ribosyl)-ATP. 1-(5-Phospho-D-ribosyl)-ATP + Diphosphate <=> ATP + 5-Phospho-alpha-D-ribose 1-diphosphate (R01071, EC 2.4.2.17). Catalysed by ATP phosphoribosyltransferase: hisG (KZ686_02080); ATP phosphoribosyltransferase regulatory subunit: KZ686_13130.
(2) 1-(5-Phospho-D-ribosyl)-ATP <=> Phosphoribosyl-AMP. 1-(5-Phospho-D-ribosyl)-ATP + H2O <=> Phosphoribosyl-AMP + Diphosphate (R04035, EC 3.6.1.31). Catalysed by phosphoribosyl-ATP pyrophosphohydrolase: KZ686_02040.
(3) Phosphoribosyl-AMP <=> 5-(5-Phospho-D-ribosylaminoformimino)-1-(5-phosphoribosyl)-imidazole-4-carboxamide. Phosphoribosyl-AMP + H2O <=> 5-(5-Phospho-D-ribosylaminoformimino)-1-(5-phosphoribosyl)-imidazole-4-carboxamide (R04037, EC 3.5.4.19). Catalysed by phosphoribosyl-AMP cyclohydrolase: hisI (KZ686_02045).
(4) 5-(5-Phospho-D-ribosylaminoformimino)-1-(5-phosphoribosyl)-imidazole-4-carboxamide <=> N-(5'-Phospho-D-1'-ribulosylformimino)-5-amino-1-(5''-phospho-D-ribosyl)-4-imidazolecarboxamide (R04640, EC 5.3.1.16). Catalysed by phosphoribosylformimino-5-aminoimidazole carboxamide ribotide isomerase: hisA (KZ686_02055).
(5) N-(5'-Phospho-D-1'-ribulosylformimino)-5-amino-1-(5''-phospho-D-ribosyl)-4-imidazolecarboxamide <=> D-erythro-1-(Imidazol-4-yl)glycerol 3-phosphate. N-(5'-Phospho-D-1'-ribulosylformimino)-5-amino-1-(5''-phospho-D-ribosyl)-4-imidazolecarboxamide + L-Glutamine <=> D-erythro-1-(Imidazol-4-yl)glycerol 3-phosphate + 1-(5'-Phosphoribosyl)-5-amino-4-imidazolecarboxamide + L-Glutamate (R04558, EC 4.3.2.10). Catalysed by imidazole glycerol-phosphate synthase subunit HisF: hisF (KZ686_02050); imidazole glycerol-phosphate synthase subunit HisH: hisH (KZ686_02060).
(6) D-erythro-1-(Imidazol-4-yl)glycerol 3-phosphate <=> 3-(Imidazol-4-yl)-2-oxopropyl phosphate. D-erythro-1-(Imidazol-4-yl)glycerol 3-phosphate <=> 3-(Imidazol-4-yl)-2-oxopropyl phosphate + H2O (R03457, EC 4.2.1.19). Catalysed by imidazoleglycerol-phosphate dehydratase: hisB (KZ686_02065).
(7) 3-(Imidazol-4-yl)-2-oxopropyl phosphate <=> L-Histidinol phosphate. L-Histidinol phosphate + 2-Oxoglutarate <=> 3-(Imidazol-4-yl)-2-oxopropyl phosphate + L-Glutamate (R03243, EC 2.6.1.9). Catalysed by histidinol-phosphate aminotransferase: hisC (KZ686_02070), hisC (KZ686_07755).
(8) L-Histidinol phosphate <=> L-Histidinol. L-Histidinol phosphate + H2O <=> L-Histidinol + Orthophosphate (R03013, EC 3.1.3.15). Catalysed by histidinol-phosphatase: hisN (KZ686_20640).
(9) L-Histidinol <=> L-Histidinal. L-Histidinol + NAD+ <=> L-Histidinal + NADH + H+ (R03012, EC 1.1.1.23). Catalysed by histidinol dehydrogenase: hisD (KZ686_02075).
(10) L-Histidinal <=> L-Histidine. L-Histidinal + H2O + NAD+ <=> L-Histidine + NADH + H+ (R01163, EC 1.1.1.23). Catalysed by histidinol dehydrogenase: hisD.

Heme biosynthesis, plants and bacteria, glutamate => heme (module M00121, complete in this genome)
(1) L-Glutamate <=> L-Glutamyl-tRNA(Glu). tRNA(Glu) + L-Glutamate + ATP <=> L-Glutamyl-tRNA(Glu) + Diphosphate + AMP (R05578, EC 6.1.1.17). Catalysed by glutamyl-tRNA synthetase: gltX (KZ686_13370).
(2) L-Glutamyl-tRNA(Glu) <=> (S)-4-Amino-5-oxopentanoate. L-Glutamyl-tRNA(Glu) + NADPH + H+ <=> (S)-4-Amino-5-oxopentanoate + tRNA(Glu) + NADP+ (R04109, EC 1.2.1.70). Catalysed by glutamyl-tRNA reductase: hemA (KZ686_01775).
(3) (S)-4-Amino-5-oxopentanoate <=> 5-Aminolevulinate. 5-Aminolevulinate <=> (S)-4-Amino-5-oxopentanoate (R02272, EC 5.4.3.8). Catalysed by glutamate-1-semialdehyde 2,1-aminomutase: hemL (KZ686_14745).
(4) 5-Aminolevulinate <=> Porphobilinogen. 2 5-Aminolevulinate <=> Porphobilinogen + 2 H2O (R00036, EC 4.2.1.24). Catalysed by porphobilinogen synthase: hemB (KZ686_02240).
(5) Porphobilinogen <=> Hydroxymethylbilane. 4 Porphobilinogen + H2O <=> Hydroxymethylbilane + 4 Ammonia (R00084, EC 2.5.1.61). Catalysed by hydroxymethylbilane synthase: hemC (KZ686_06635).
(6) Hydroxymethylbilane <=> Uroporphyrinogen III. Hydroxymethylbilane <=> Uroporphyrinogen III + H2O (R03165, EC 4.2.1.75). Catalysed by uroporphyrinogen III methyltransferase / synthase: hemDX (KZ686_06640).
(7) Uroporphyrinogen III <=> Coproporphyrinogen III. Uroporphyrinogen III <=> Coproporphyrinogen III + 4 CO2 (R03197, EC 4.1.1.37). Catalysed by uroporphyrinogen decarboxylase: hemE (KZ686_03135).
(8) Coproporphyrinogen III <=> Protoporphyrinogen IX. Coproporphyrinogen III + Oxygen <=> Protoporphyrinogen IX + 2 CO2 + 2 H2O (R03220, EC 1.3.3.3). Catalysed by coproporphyrinogen III oxidase: hemF (KZ686_08025). Alternatively: Coproporphyrinogen III + 2 S-Adenosyl-L-methionine <=> Protoporphyrinogen IX + 2 CO2 + 2 L-Methionine + 2 5'-Deoxyadenosine (R06895, EC 1.3.98.3). Catalysed by oxygen-independent coproporphyrinogen III oxidase: hemN (KZ686_03055).
(9) Protoporphyrinogen IX => Protoporphyrin. Protoporphyrinogen IX + 3 Acceptor <=> Protoporphyrin + 3 Reduced acceptor (R12605, EC 1.3.99.-). Catalysed by protoporphyrinogen IX oxidase: KZ686_00900.
(10) Protoporphyrin <=> Heme. Protoporphyrin + Fe2+ <=> Heme + 2 H+ (R00310, EC 4.98.1.1). Catalysed by protoporphyrin/coproporphyrin ferrochelatase: hemH (KZ686_08985).

Tryptophan biosynthesis, chorismate => tryptophan (module M00023, complete in this genome)
(1) Chorismate <=> Anthranilate. Chorismate + Ammonia <=> Anthranilate + Pyruvate + H2O (R00985, EC 4.1.3.27). Catalysed by anthranilate synthase component I: trpE (KZ686_01565); anthranilate synthase component II: KZ686_01590. Alternatively: Chorismate + L-Glutamine <=> Anthranilate + Pyruvate + L-Glutamate (R00986, EC 4.1.3.27). Catalysed by anthranilate synthase component I: trpE; anthranilate synthase component II: KZ686_01590.
(2) Anthranilate <=> N-(5-Phospho-D-ribosyl)anthranilate. N-(5-Phospho-D-ribosyl)anthranilate + Diphosphate <=> Anthranilate + 5-Phospho-alpha-D-ribose 1-diphosphate (R01073, EC 2.4.2.18). Catalysed by anthranilate phosphoribosyltransferase: trpD (KZ686_01595).
(3) N-(5-Phospho-D-ribosyl)anthranilate <=> 1-(2-Carboxyphenylamino)-1-deoxy-D-ribulose 5-phosphate (R03509, EC 5.3.1.24). Catalysed by phosphoribosylanthranilate isomerase: KZ686_14210.
(4) 1-(2-Carboxyphenylamino)-1-deoxy-D-ribulose 5-phosphate <=> Indoleglycerol phosphate. 1-(2-Carboxyphenylamino)-1-deoxy-D-ribulose 5-phosphate <=> Indoleglycerol phosphate + CO2 + H2O (R03508, EC 4.1.1.48). Catalysed by indole-3-glycerol phosphate synthase: trpC (KZ686_01600).
(5) Indoleglycerol phosphate <=> L-Tryptophan. L-Serine + Indoleglycerol phosphate <=> L-Tryptophan + D-Glyceraldehyde 3-phosphate + H2O (R02722, EC 4.2.1.20). Catalysed by tryptophan synthase alpha chain: trpA (KZ686_14195); tryptophan synthase beta chain: trpB (KZ686_14205).

Glyoxylate cycle (module M00012, complete in this genome)
(1) Acetyl-CoA + Oxaloacetate <=> Citrate. Citrate + CoA <=> Acetyl-CoA + H2O + Oxaloacetate (R00351, EC 2.3.3.1, 2.3.3.5). Catalysed by citrate synthase: gltA (KZ686_14250), KZ686_15965, KZ686_17105; 2-methylcitrate synthase: prpC (KZ686_11920).
(2) Citrate <=> cis-Aconitate. Citrate <=> cis-Aconitate + H2O (R01325, EC 4.2.1.3). Catalysed by aconitate hydratase: acnA (KZ686_14310); aconitate hydratase 2 / 2-methylisocitrate dehydratase: acnB (KZ686_21025).
(3) cis-Aconitate <=> Isocitrate. Isocitrate <=> cis-Aconitate + H2O (R01900, EC 4.2.1.3). Catalysed by aconitate hydratase: acnA; aconitate hydratase 2 / 2-methylisocitrate dehydratase: acnB.
(4) Isocitrate <=> Glyoxylate. Isocitrate <=> Succinate + Glyoxylate (R00479, EC 4.1.3.1). Catalysed by isocitrate/methylisocitrate lyase: aceA (KZ686_12530).
(5) Acetyl-CoA + Glyoxylate <=> (S)-Malate. (S)-Malate + CoA <=> Acetyl-CoA + H2O + Glyoxylate (R00472, EC 2.3.3.9). Catalysed by malate synthase: aceB (KZ686_12510).
(6) (S)-Malate <=> Oxaloacetate. (S)-Malate + NAD+ <=> Oxaloacetate + NADH + H+ (R00342, EC 1.1.1.37). Catalysed by malate dehydrogenase: KZ686_14290.

Threonine biosynthesis, aspartate => homoserine => threonine (module M00018, complete in this genome)
(1) L-Aspartate <=> 4-Phospho-L-aspartate. ATP + L-Aspartate <=> ADP + 4-Phospho-L-aspartate (R00480, EC 2.7.2.4). Catalysed by aspartate kinase: KZ686_09370.
(2) 4-Phospho-L-aspartate <=> L-Aspartate 4-semialdehyde. L-Aspartate 4-semialdehyde + Orthophosphate + NADP+ <=> 4-Phospho-L-aspartate + NADPH + H+ (R02291, EC 1.2.1.11). Catalysed by aspartate-semialdehyde dehydrogenase: asd (KZ686_14225).
(3) L-Aspartate 4-semialdehyde <=> L-Homoserine. L-Homoserine + NAD+ <=> L-Aspartate 4-semialdehyde + NADH + H+ (R01773, EC 1.1.1.3). Catalysed by homoserine dehydrogenase: KZ686_12680. Alternatively: L-Homoserine + NADP+ <=> L-Aspartate 4-semialdehyde + NADPH + H+ (R01775, EC 1.1.1.3). Catalysed by homoserine dehydrogenase: KZ686_12680.
(4) L-Homoserine <=> O-Phospho-L-homoserine. ATP + L-Homoserine <=> ADP + O-Phospho-L-homoserine (R01771, EC 2.7.1.39). Catalysed by homoserine kinase type II: KZ686_14645.
(5) O-Phospho-L-homoserine <=> L-Threonine. O-Phospho-L-homoserine + H2O <=> L-Threonine + Orthophosphate (R01466, EC 4.2.3.1). Catalysed by threonine synthase: thrC (KZ686_12675), KZ686_17650.

Pantothenate biosynthesis, valine/L-aspartate => pantothenate (module M00119, complete in this genome)
(1) L-Valine <=> 3-Methyl-2-oxobutanoic acid. Reaction R01214 (KZ686_15355), as in step 5 of module M00019.
(2) 3-Methyl-2-oxobutanoic acid <=> 2-Dehydropantoate. 5,10-Methylenetetrahydrofolate + 3-Methyl-2-oxobutanoic acid + H2O <=> Tetrahydrofolate + 2-Dehydropantoate (R01226, EC 2.1.2.11). Catalysed by 3-methyl-2-oxobutanoate hydroxymethyltransferase: panB (KZ686_00650).
(3) 2-Dehydropantoate <=> (R)-Pantoate. (R)-Pantoate + NADP+ <=> 2-Dehydropantoate + NADPH + H+ (R02472, EC 1.1.1.169). Catalysed by 2-dehydropantoate 2-reductase: KZ686_22170.
(4) New starting compound: L-Aspartate <=> beta-Alanine. L-Aspartate <=> beta-Alanine + CO2 (R00489, EC 4.1.1.11). Catalysed by aspartate 1-decarboxylase: KZ686_00865.
(5) (R)-Pantoate + beta-Alanine <=> Pantothenate. ATP + (R)-Pantoate + beta-Alanine <=> AMP + Diphosphate + Pantothenate (R02473, EC 6.3.2.1). Catalysed by pantoate--beta-alanine ligase: panC (KZ686_06495).

Leucine biosynthesis, 2-oxoisovalerate => 2-oxoisocaproate (module M00432, complete in this genome)
(1) 3-Methyl-2-oxobutanoic acid + Acetyl-CoA <=> alpha-Isopropylmalate. alpha-Isopropylmalate + CoA <=> Acetyl-CoA + 3-Methyl-2-oxobutanoic acid + H2O (R01213, EC 2.3.3.13). Catalysed by 2-isopropylmalate synthase: KZ686_08560, leuA (KZ686_20380).
(2) alpha-Isopropylmalate <=> (2R,3S)-3-Isopropylmalate. alpha-Isopropylmalate <=> 2-Isopropylmaleate + H2O (R03968, EC 4.2.1.33). Catalysed by 3-isopropylmalate/(R)-2-methylmalate dehydratase large subunit: leuC (KZ686_14240), leuC (KZ686_18680), KZ686_20300; 3-isopropylmalate/(R)-2-methylmalate dehydratase small subunit: leuD (KZ686_14235), leuD (KZ686_18675), KZ686_20295. Then: (2R,3S)-3-Isopropylmalate <=> 2-Isopropylmaleate + H2O (R04001, EC 4.2.1.33). Catalysed by 3-isopropylmalate/(R)-2-methylmalate dehydratase large subunit: leuC, KZ686_20300; 3-isopropylmalate/(R)-2-methylmalate dehydratase small subunit: leuD, KZ686_20295.
(3) (2R,3S)-3-Isopropylmalate => 4-Methyl-2-oxopentanoate. (2R,3S)-3-Isopropylmalate + NAD+ <=> (2S)-2-Isopropyl-3-oxosuccinate + NADH + H+ (R04426, EC 1.1.1.85). Catalysed by 3-isopropylmalate dehydrogenase: leuB (KZ686_14230). Then: 4-Methyl-2-oxopentanoate + CO2 <=> (2S)-2-Isopropyl-3-oxosuccinate (R01652). Non-enzymatic.

dTDP-L-Rha biosynthesis, Glc-1P => dTDP-L-Rha (module M00793, complete in this genome)
(1) D-Glucose 1-phosphate <=> dTDP-glucose. dTTP + D-Glucose 1-phosphate <=> Diphosphate + dTDP-glucose (R02328, EC 2.7.7.24). Catalysed by glucose-1-phosphate thymidylyltransferase: rfbA (KZ686_06705).
(2) dTDP-glucose <=> dTDP-4-oxo-6-deoxy-D-glucose. dTDP-glucose <=> dTDP-4-oxo-6-deoxy-D-glucose + H2O (R06513, EC 4.2.1.46). Catalysed by dTDP-glucose 4,6-dehydratase: rfbB (KZ686_06695).
(3) dTDP-4-oxo-6-deoxy-D-glucose <=> dTDP-4-dehydro-beta-L-rhamnose (R06514, EC 5.1.3.13). Catalysed by dTDP-4-dehydrorhamnose 3,5-epimerase: rfbC (KZ686_06710).
(4) dTDP-4-dehydro-beta-L-rhamnose <=> dTDP-L-rhamnose. dTDP-L-rhamnose + NADP+ <=> dTDP-4-dehydro-beta-L-rhamnose + NADPH + H+ (R02777, EC 1.1.1.133). Catalysed by dTDP-4-dehydrorhamnose reductase: rfbD (KZ686_06700).

Phenylalanine biosynthesis, chorismate => phenylpyruvate => phenylalanine (module M00024, complete in this genome)
(1) Chorismate <=> Prephenate (R01715, EC 5.4.99.5). Catalysed by chorismate mutase / prephenate dehydratase: pheA (KZ686_07750).
(2) Prephenate <=> Phenylpyruvate. Prephenate <=> Phenylpyruvate + H2O + CO2 (R01373, EC 4.2.1.51, 4.2.1.91). Catalysed by cyclohexadienyl dehydratase: KZ686_11435; chorismate mutase / prephenate dehydratase: pheA.
(3) Phenylpyruvate <=> L-Phenylalanine. L-Phenylalanine + 2-Oxoglutarate <=> Phenylpyruvate + L-Glutamate (R00694, EC 2.6.1.57, 2.6.1.9). Catalysed by histidinol-phosphate aminotransferase: hisC; aromatic-amino-acid transaminase: KZ686_09050, KZ686_16135.

Photorespiration (module M00532, partly present)
(1) D-Ribulose 1,5-bisphosphate <=> 2-Phosphoglycolate + 3-Phospho-D-glycerate. Reaction R03140. No gene is listed for this step.
(2) 2-Phosphoglycolate <=> Glycolate. 2-Phosphoglycolate + H2O <=> Glycolate + Orthophosphate (R01334, EC 3.1.3.18). Catalysed by phosphoglycolate phosphatase: gph (KZ686_01560), KZ686_14070.
(3) Glycolate + Oxygen <=> Glyoxylate + Hydrogen peroxide (R00475, EC 1.1.3.15). Catalysed by glycolate dehydrogenase FAD-linked subunit: KZ686_00705; glycolate dehydrogenase FAD-binding subunit: glcE (KZ686_00715); glycolate dehydrogenase iron-sulfur subunit: glcF (KZ686_00720).
(4) Hydrogen peroxide <=> Oxygen. 2 Hydrogen peroxide <=> Oxygen + 2 H2O (R00009, EC 1.11.1.6). Catalysed by catalase: KZ686_00765.
(5) From the product of step 3: Glyoxylate + L-Glutamate <=> 2-Oxoglutarate + Glycine. Glycine + 2-Oxoglutarate <=> Glyoxylate + L-Glutamate (R00372, EC 2.6.1.44, 2.6.1.-). Catalysed by alanine-glyoxylate transaminase / serine-glyoxylate transaminase / serine-pyruvate transaminase: KZ686_08100; 2-aminoadipate transaminase: KZ686_14375.
Alternative to step 5: Glyoxylate => Glycine. L-Alanine + Glyoxylate <=> Pyruvate + Glycine (R00369, EC 2.6.1.44, 2.6.1.-). Catalysed by alanine-glyoxylate transaminase / serine-glyoxylate transaminase / serine-pyruvate transaminase: KZ686_08100; 2-aminoadipate transaminase: KZ686_14375.
(6) Glycine <=> L-Serine. 5,10-Methylenetetrahydrofolate + Glycine + H2O <=> Tetrahydrofolate + L-Serine (R00945, EC 2.1.2.1). Catalysed by glycine hydroxymethyltransferase: KZ686_07100.
(7) L-Serine + Glyoxylate <=> Hydroxypyruvate + Glycine (R00588, EC 2.6.1.45). Catalysed by alanine-glyoxylate transaminase / serine-glyoxylate transaminase / serine-pyruvate transaminase: KZ686_08100.
(8) Hydroxypyruvate <=> D-Glycerate. D-Glycerate + NAD+ <=> Hydroxypyruvate + NADH + H+ (R01388, EC 1.1.1.81). Catalysed by glyoxylate/hydroxypyruvate/2-ketogluconate reductase: KZ686_14110; glyoxylate/hydroxypyruvate reductase: KZ686_04425. Alternatively: D-Glycerate + NADP+ <=> Hydroxypyruvate + NADPH + H+ (R01392, EC 1.1.1.79, 1.1.1.81). Catalysed by glyoxylate/hydroxypyruvate/2-ketogluconate reductase: KZ686_14110; glyoxylate/hydroxypyruvate reductase: KZ686_04425.
(9) D-Glycerate <=> 3-Phospho-D-glycerate. Reaction R01514. No gene is listed for this step.
(10) From the product of step 7: Glycine <=> Ammonia. Glycine + Tetrahydrofolate + NAD+ <=> 5,10-Methylenetetrahydrofolate + Ammonia + CO2 + NADH + H+ (R01221, EC 1.4.1.27). Catalysed by glycine cleavage system P protein (glycine dehydrogenase): gcvP (KZ686_03075); dihydrolipoyl dehydrogenase: lpdA (KZ686_09755), lpdA (KZ686_12930), KZ686_21195; glycine cleavage system T protein (aminomethyltransferase): gcvT (KZ686_03065); glycine cleavage system H protein: gcvH (KZ686_03070).

Riboflavin biosynthesis, plants and bacteria, GTP => riboflavin/FMN/FAD (module M00125, partly present)
(1) GTP <=> 2,5-Diamino-6-(5-phospho-D-ribosylamino)pyrimidin-4(3H)-one. GTP + 4 H2O <=> Formate + 2,5-Diamino-6-(5-phospho-D-ribosylamino)pyrimidin-4(3H)-one + 2 Orthophosphate (R00425, EC 3.5.4.25). Catalysed by GTP cyclohydrolase II: ribA (KZ686_16590); 3,4-dihydroxy 2-butanone 4-phosphate synthase / GTP cyclohydrolase II: ribB (KZ686_07050).
(2) 2,5-Diamino-6-(5-phospho-D-ribosylamino)pyrimidin-4(3H)-one <=> 5-Amino-6-(5'-phosphoribosylamino)uracil. 2,5-Diamino-6-(5-phospho-D-ribosylamino)pyrimidin-4(3H)-one + H2O <=> 5-Amino-6-(5'-phosphoribosylamino)uracil + Ammonia (R03459, EC 3.5.4.26). Catalysed by diaminohydroxyphosphoribosylaminopyrimidine deaminase / 5-amino-6-(5-phosphoribosylamino)uracil reductase: ribD (KZ686_07060).
(3) 5-Amino-6-(5'-phosphoribosylamino)uracil <=> 5-Amino-6-(5'-phospho-D-ribitylamino)uracil. 5-Amino-6-(5'-phospho-D-ribitylamino)uracil + NADP+ <=> 5-Amino-6-(5'-phosphoribosylamino)uracil + NADPH + H+ (R03458, EC 1.1.1.193). Catalysed by diaminohydroxyphosphoribosylaminopyrimidine deaminase / 5-amino-6-(5-phosphoribosylamino)uracil reductase: ribD.
(4) 5-Amino-6-(5'-phospho-D-ribitylamino)uracil <=> 5-Amino-6-(1-D-ribitylamino)uracil. Reaction R07280. No gene is listed for this step.
(5) New starting compound: D-Ribulose 5-phosphate <=> L-3,4-Dihydroxybutan-2-one 4-phosphate. D-Ribulose 5-phosphate <=> L-3,4-Dihydroxybutan-2-one 4-phosphate + Formate (R07281, EC 4.1.99.12). Catalysed by 3,4-dihydroxy 2-butanone 4-phosphate synthase: ribB (KZ686_16740); 3,4-dihydroxy 2-butanone 4-phosphate synthase / GTP cyclohydrolase II: ribB.
(6) 5-Amino-6-(1-D-ribitylamino)uracil + L-3,4-Dihydroxybutan-2-one 4-phosphate <=> 6,7-Dimethyl-8-(D-ribityl)lumazine. 5-Amino-6-(1-D-ribitylamino)uracil + L-3,4-Dihydroxybutan-2-one 4-phosphate <=> 6,7-Dimethyl-8-(D-ribityl)lumazine + 2 H2O + Orthophosphate (R04457, EC 2.5.1.78). Catalysed by 6,7-dimethyl-8-ribityllumazine synthase: ribH (KZ686_07045).
(7) 6,7-Dimethyl-8-(D-ribityl)lumazine <=> Riboflavin. 2 6,7-Dimethyl-8-(D-ribityl)lumazine <=> Riboflavin + 5-Amino-6-(1-D-ribitylamino)uracil (R00066, EC 2.5.1.9). Catalysed by riboflavin synthase: KZ686_07055.
(8) Riboflavin <=> FMN. ATP + Riboflavin <=> ADP + FMN (R00549, EC 2.7.1.26). Catalysed by riboflavin kinase / FMN adenylyltransferase: KZ686_00480.
(9) FMN <=> FAD. ATP + FMN <=> Diphosphate + FAD (R00161, EC 2.7.7.2). Catalysed by riboflavin kinase / FMN adenylyltransferase: KZ686_00480.

Ubiquinone biosynthesis, prokaryotes, chorismate (+ polyprenyl-PP) => ubiquinol (module M00117, partly present)
(1) Chorismate <=> 4-Hydroxybenzoate. 4-Hydroxybenzoate + Pyruvate <=> Chorismate (R01302, EC 4.1.3.40). Catalysed by chorismate lyase: KZ686_01050.
(2) 4-Hydroxybenzoate + all-trans-Polyprenyl diphosphate <=> 4-Hydroxy-3-polyprenylbenzoate. all-trans-Polyprenyl diphosphate + 4-Hydroxybenzoate <=> 4-Hydroxy-3-polyprenylbenzoate + Diphosphate (R05000, EC 2.5.1.39). Catalysed by 4-hydroxybenzoate polyprenyltransferase: ubiA (KZ686_00755).
(3) 4-Hydroxy-3-polyprenylbenzoate <=> 2-Polyprenylphenol. 2-Polyprenylphenol + CO2 <=> 4-Hydroxy-3-polyprenylbenzoate (R04985, EC 4.1.1.98). Catalysed by 4-hydroxy-3-polyprenylbenzoate decarboxylase: ubiD (KZ686_07025); flavin prenyltransferase: KZ686_01800.
(4) 2-Polyprenylphenol <=> 2-Polyprenyl-6-hydroxyphenol. Reaction R08768. No gene is listed for this step.
(5) 2-Polyprenyl-6-hydroxyphenol <=> 2-Polyprenyl-6-methoxyphenol. 2-Polyprenyl-6-hydroxyphenol + S-Adenosyl-L-methionine <=> 2-Polyprenyl-6-methoxyphenol + S-Adenosyl-L-homocysteine (R08769, EC 2.1.1.222). Catalysed by 2-polyprenyl-6-hydroxyphenyl methylase / 3-demethylubiquinone-9 3-methyltransferase: ubiG (KZ686_07725).
(6) 2-Polyprenyl-6-methoxyphenol <=> 2-Methoxy-6-all-trans-polyprenyl-1,4-benzoquinol. 2-Polyprenyl-6-methoxyphenol + Oxygen <=> 2-Methoxy-6-all-trans-polyprenyl-1,4-benzoquinol + H2O (R12658, EC 1.14.13.-). Catalysed by 2-octaprenyl-6-methoxyphenol hydroxylase: KZ686_00015.
(7) 2-Methoxy-6-all-trans-polyprenyl-1,4-benzoquinol <=> 5-Methoxy-2-methyl-3-(all-trans-polyprenyl)benzene-1,4-diol. S-Adenosyl-L-methionine + 2-Methoxy-6-all-trans-polyprenyl-1,4-benzoquinol <=> S-Adenosyl-L-homocysteine + 5-Methoxy-2-methyl-3-(all-trans-polyprenyl)benzene-1,4-diol (R09737, EC 2.1.1.201). Catalysed by demethylmenaquinone methyltransferase / 2-methoxy-6-polyprenyl-1,4-benzoquinol methylase: ubiE (KZ686_06030).
(8) 5-Methoxy-2-methyl-3-(all-trans-polyprenyl)benzene-1,4-diol <=> 3-Demethylubiquinol. 5-Methoxy-2-methyl-3-(all-trans-polyprenyl)benzene-1,4-diol + Reduced acceptor + Oxygen <=> 3-Demethylubiquinol + Acceptor + H2O (R12067, EC 1.14.99.60). Catalysed by 3-demethoxyubiquinol 3-hydroxylase: coq7 (KZ686_01415).
(9) 3-Demethylubiquinol <=> Ubiquinol. S-Adenosyl-L-methionine + 3-Demethylubiquinol <=> S-Adenosyl-L-homocysteine + Ubiquinol (R12657, EC 2.1.1.64). Catalysed by 2-polyprenyl-6-hydroxyphenyl methylase / 3-demethylubiquinone-9 3-methyltransferase: ubiG.

C5 isoprenoid biosynthesis, non-mevalonate pathway (module M00096, partly present)
(1) D-Glyceraldehyde 3-phosphate + Pyruvate <=> 1-Deoxy-D-xylulose 5-phosphate. Pyruvate + D-Glyceraldehyde 3-phosphate <=> 1-Deoxy-D-xylulose 5-phosphate + CO2 (R05636, EC 2.2.1.7). Catalysed by 1-deoxy-D-xylulose-5-phosphate synthase: dxs (KZ686_14575).
(2) 1-Deoxy-D-xylulose 5-phosphate <=> 2-C-Methyl-D-erythritol 4-phosphate. 2-C-Methyl-D-erythritol 4-phosphate + NADP+ <=> 1-Deoxy-D-xylulose 5-phosphate + NADPH + H+ (R05688, EC 1.1.1.267). Catalysed by 1-deoxy-D-xylulose-5-phosphate reductoisomerase: ispC (KZ686_12310).
(3) 2-C-Methyl-D-erythritol 4-phosphate <=> 4-(Cytidine 5'-diphospho)-2-C-methyl-D-erythritol. 2-C-Methyl-D-erythritol 4-phosphate + CTP <=> 4-(Cytidine 5'-diphospho)-2-C-methyl-D-erythritol + Diphosphate (R05633, EC 2.7.7.60). Catalysed by 2-C-methyl-D-erythritol 4-phosphate cytidylyltransferase: KZ686_10460.
(4) 4-(Cytidine 5'-diphospho)-2-C-methyl-D-erythritol <=> 2-Phospho-4-(cytidine 5'-diphospho)-2-C-methyl-D-erythritol. 4-(Cytidine 5'-diphospho)-2-C-methyl-D-erythritol + ATP <=> 2-Phospho-4-(cytidine 5'-diphospho)-2-C-methyl-D-erythritol + ADP (R05634, EC 2.7.1.148). Catalysed by 4-diphosphocytidyl-2-C-methyl-D-erythritol kinase: ispE (KZ686_05695).
(5) 2-Phospho-4-(cytidine 5'-diphospho)-2-C-methyl-D-erythritol <=> 2-C-Methyl-D-erythritol 2,4-cyclodiphosphate. 2-Phospho-4-(cytidine 5'-diphospho)-2-C-methyl-D-erythritol <=> 2-C-Methyl-D-erythritol 2,4-cyclodiphosphate + CMP (R05637, EC 4.6.1.12). Catalysed by 2-C-methyl-D-erythritol 2,4-cyclodiphosphate synthase: ispF (KZ686_10465).
(6) 2-C-Methyl-D-erythritol 2,4-cyclodiphosphate <=> 1-Hydroxy-2-methyl-2-butenyl 4-diphosphate. 2-C-Methyl-D-erythritol 2,4-cyclodiphosphate + 2 Reduced ferredoxin <=> 1-Hydroxy-2-methyl-2-butenyl 4-diphosphate + H2O + 2 Oxidized ferredoxin (R08689, EC 1.17.7.1). Catalysed by (E)-4-hydroxy-3-methylbut-2-enyl-diphosphate synthase: ispG (KZ686_13175). Alternatively: 1-Hydroxy-2-methyl-2-butenyl 4-diphosphate + H2O + Oxidized flavodoxin <=> 2-C-Methyl-D-erythritol 2,4-cyclodiphosphate + Reduced flavodoxin (R10859, EC 1.17.7.3). Catalysed by (E)-4-hydroxy-3-methylbut-2-enyl-diphosphate synthase: ispG.
